# Cardiolipin Biosynthesis CL(i-14:0/a-13:0/a-15:0/i-18:0)[rac] (PW421446)

Organism: Mus musculus
Category: Metabolic
Propagated by homology from PW364229

## Summary
Cardiolipin (CL) is an important component of the inner mitochondrial membrane where it constitutes about 20% of the total lipid composition. It is essential for the optimal function of numerous enzymes that are involved in mitochondrial energy metabolism (Wikipedia). Cardiolipin biosynthesis occurs mainly in the mitochondria, but there also exists an alternative synthesis route for CDP-diacylglycerol that takes place in the endoplasmic reticulum. This second route may supplement this pathway. All membrane-localized enzymes are coloured dark green in the image. First, dihydroxyacetone phosphate (or glycerone phosphate) from glycolysis is used by the cytosolic enzyme glycerol-3-phosphate dehydrogenase [NAD(+)] to synthesize sn-glycerol 3-phosphate. Second, the mitochondrial outer membrane enzyme glycerol-3-phosphate acyltransferase esterifies an acyl-group to the sn-1 position of sn-glycerol 3-phosphate to form 1-acyl-sn-glycerol 3-phosphate (lysophosphatidic acid or LPA). Third, the enzyme 1-acyl-sn-glycerol-3-phosphate acyltransferase converts LPA into phosphatidic acid (PA or 1,2-diacyl-sn-glycerol 3-phosphate) by esterifying an acyl-group to the sn-2 position of the glycerol backbone. PA is then transferred to the inner mitochondrial membrane to continue cardiolipin synthesis. Fourth, magnesium-dependent phosphatidate cytidylyltransferase catalyzes the conversion of PA into CDP-diacylglycerol. Fifth, CDP-diacylglycerol--glycerol-3-phosphate 3-phosphatidyltransferase synthesizes phosphatidylglycerophosphate (PGP). Sixth, phosphatidylglycerophosphatase and protein-tyrosine phosphatase dephosphorylates PGP to form phosphatidylglycerol (PG). Last, cardiolipin synthase catalyzes the synthesis of cardiolipin by transferring a phosphatidyl group from a second CDP-diacylglycerol to PG. It requires a divalent metal cation cofactor.

## Proteins
Glycerol-3-phosphate dehydrogenase [NAD(+)], cytoplasmic (Gpd1, P13707); Glycerol-3-phosphate dehydrogenase [NAD(+)], cytoplasmic (Gpd1, Q5DTS5); 1-Acyl-sn-glycerol-3-phosphate acyltransferase epsilon (Agpat5, Q9D1E8); 1-acyl-sn-glycerol-3-phosphate acyltransferase epsilon (Agpat5, Q8CGN6); Phosphatidate cytidylyltransferase 2 (Cds2, Q99L43); Phosphatidate cytidylyltransferase 2 (Cds2, Q6NSU1); CDP-diacylglycerol--glycerol-3-phosphate 3-phosphatidyltransferase, mitochondrial (Pgs1, Q8BHF7); CDP-diacylglycerol--glycerol-3-phosphate 3-phosphatidyltransferase, mitochondrial (Pgs1, Q8R4R7); Phosphatidylglycerophosphatase and protein-tyrosine phosphatase 1 (Ptpmt1, Q66GT5); Phosphatidylglycerophosphatase and protein-tyrosine phosphatase 1 (Ptpmt1, Q9D622); Glycerol-3-phosphate acyltransferase; Cardiolipin synthase

## Genes in the diagram
Gpam, Crls1

## Metabolites
Anteisotridecanoyl-CoA; CDP-DG(a-15:0/i-18:0); CDP-DG(i-14:0/a-13:0); Coenzyme A; Cytidine monophosphate; Cytidine triphosphate; Dihydroxyacetone phosphate; Glycerol 3-phosphate; Hydrogen Ion; Isotetradecanoyl-CoA; LysoPA(i-14:0/0:0); NAD; NADH; PA(i-14:0/a-13:0); PG(16:0/16:0); PGP(i-14:0/a-13:0); Phosphate; Pyrophosphate; Water

## Reactions among these elements
1. Dihydroxyacetone phosphate + NADH => Glycerol 3-phosphate + NAD; catalyst: Glycerol-3-phosphate dehydrogenase [NAD(+)], cytoplasmic (Gpd1)
2. Isotetradecanoyl-CoA + Glycerol 3-phosphate => Coenzyme A + LysoPA(i-14:0/0:0); catalyst: Glycerol-3-phosphate acyltransferase
3. LysoPA(i-14:0/0:0) + Anteisotridecanoyl-CoA => PA(i-14:0/a-13:0) + Coenzyme A; catalyst: 1-Acyl-sn-glycerol-3-phosphate acyltransferase epsilon
4. Cytidine triphosphate + PA(i-14:0/a-13:0) => Pyrophosphate + CDP-DG(i-14:0/a-13:0); catalyst: Phosphatidate cytidylyltransferase 2
5. CDP-DG(i-14:0/a-13:0) + Glycerol 3-phosphate => PGP(i-14:0/a-13:0) + Cytidine monophosphate; catalyst: CDP-diacylglycerol--glycerol-3-phosphate 3-phosphatidyltransferase, mitochondrial